AGORA2 Salmonella enterica subsp enterica serovar Agona str 57 A 08, a genome-scale metabolic model of Salmonella enterica subsp enterica serovar Agona str 57 A 08: subsystems with one or two reactions

Carbon fixation pathways in prokaryotes
- 3-hydroxypropanoyl-CoA(4-) <=> Water + acryloyl-CoA(4-) in the cytosol. 3-Hydroxypropionyl-CoA hydro-lyase, encoded by SA57_RS02140 or (SA57_RS22275 or WP_001069128.1).

alpha-Linolenic acid metabolism
- 8-[(1R,2R)-3-Oxo-2-{(Z)-pent-2-enyl}cyclopentyl]octanoate + Nicotinamide adenine dinucleotide phosphate <=> 9(S),13(S)-12-Oxo-PDA + proton + Nicotinamide adenine dinucleotide phosphate - reduced in the cytosol. 8-[(1R,2R)-3-oxo-2-{(Z)-pent-2-enyl}cyclopentyl]octanoate:NADP+ 4-oxidoreductase, encoded by WP_000814346.1.

Glycine, serine and threonine metabolism
- 2-Aminobut-2-enoate + Water <=> 2-Oxobutanoate + Ammonium in the cytosol. 2-Aminobut-2-enoate aminohydrolase (spontaneous), encoded by SA57_RS22615.

Phosphonate and phosphinate metabolism
- (2-Aminoethyl)phosphonate + Pyruvate => L-alanine + Phosphonoacetaldehyde in the cytosol. 2 aminoethylphosphonate pyruvate transaminase (EC 2.6.1.37), encoded by SA57_RS12240.

Atrazine degradation
- Biuret + Water <=> Allophanate + Ammonium in the cytosol. biuret amidohydrolase, encoded by SA57_RS20865 or WP_006895644.1.
- Biuret + Water + proton <=> Carbon dioxide + Ammonium + Urea in the cytosol. Biuret amidohydrolase, encoded by SA57_RS20865 or WP_006895644.1.

Transport, extracellular
- Benzamide [extracellular space] <=> Benzamide [periplasm]. Benzamide diffusion extracellular to periplasm, no gene assigned.

Benzoate degradation
- cis-1,2-dihydroxycyclohexa-3,5-diene-1-carboxylate + Nicotinamide adenine dinucleotide => Catechol + Carbon dioxide + proton + Nicotinamide adenine dinucleotide - reduced in the cytosol. 1,2-dihydrodihydroxybenzoate dehydrogenase (EC 1.3.1.25), encoded by WP_001112174.1.
- 4-Carboxy-2-hydroxymuconate semialdehyde + Water <=> 4-Carboxy-2-oxo-4-pentenoate + Formate + proton in the cytosol. 4-Carboxy-2-hydroxymuconate semialdehyde Hydrolase, encoded by SA57_RS21625 or WP_001098923.1.

C5-branched dibasic acid metabolism
- (3S)-Citryl-CoA <=> Acetyl-CoA + proton + Oxaloacetate in the cytosol. (3S)-citryl-CoA oxaloacetate-lyase (acetyl-CoA-forming), encoded by WP_000478653.1 or SA57_RS09480.

Oxidative phosphorylation
- 2 Ferrocytochrome C + Hydrogen peroxide + 2 proton => 2 Ferricytochrome c + 2 Water in the cytosol. Cytochrome c peroxidase (EC 1.11.1.5), encoded by WP_000724476.1.
- Water + Diphosphate => proton + 2 hydrogenphosphate in the cytosol. Inorganic Diphosphatase (EC 3.6.1.1), encoded by (WP_000055079.1 or SA57_RS00925) or WP_006895195.1.

Biosynthesis of siderophore group nonribosomal peptides
- Water + Isochorismate => 2,3-Dihydro-2,3-dihydroxybenzoate + Pyruvate in the cytosol. isochorismatase (EC 3.3.2.1), encoded by SA57_RS11455 or WP_006893250.1.
- 2,3-Dihydro-2,3-dihydroxybenzoate + Nicotinamide adenine dinucleotide <=> 2,3-Dihydroxybenzoate + proton + Nicotinamide adenine dinucleotide - reduced in the cytosol. 2,3-dihydro-2,3-dihydroxybenzoate dehydrogenase (EC 1.3.1.28), encoded by SA57_RS11450.

Nicotine degradation
- 2,6-Dihydroxypseudooxynicotine + Water <=> 2,6-Dihydroxypyridine + 4-Methylaminobutyrate + proton in the cytosol. 2,6-dihydroxypseudooxynicotine hydrolase, encoded by SA57_RS21625 or WP_001098923.1.
- 2,3-Dimethylmalate <=> Propionate + Pyruvate in the cytosol. 2,3-Dimethylmalate pyruvate-lyase, encoded by WP_000640013.1.

tRNA Charging
- L-Glutamyl-tRNA(Glu) + proton + Nicotinamide adenine dinucleotide phosphate - reduced => L-Glutamate 1-semialdehyde + Nicotinamide adenine dinucleotide phosphate + tRNA (Glu) in the cytosol. glutamyl-tRNA reductase (EC 1.2.1.70), encoded by WP_006895158.1 or SA57_RS19690.
- ATP + L-glutamate + tRNA (Glu) => AMP + L-Glutamyl-tRNA(Glu) + Diphosphate in the cytosol. Glutamyl-tRNA synthetase (EC 6.1.1.17), encoded by SA57_RS02000.

Inorganic ion metabolism
- Mercury + Nicotinamide adenine dinucleotide phosphate <=> proton + Hg2+ + Nicotinamide adenine dinucleotide phosphate - reduced in the cytosol. Hg:NADP+ oxidoreductase, encoded by SA57_RS21790.

Arachidonic acid metabolism
- 5(S)-HPETE(1-) + 2 Reduced glutathione => 5(S)-HETE + Oxidized glutathione + Water in the cytosol. Glutathione Peroxidase (EC 1.11.1.9), encoded by WP_001181566.1 or SA57_RS17680.

Histone phosphorylation
- Protein serine <=> [Protein]-D-serine in the cytosol. [Protein]-L-serine epimerase, encoded by WP_033905766.1 or SA57_RS16380.
- ATP + Protein histidine => ADP + proton + Protein N-pros-phosphohistidine in the cytosol. ATP:protein-L-histidine N(pi)-phosphotransferase, encoded by SA57_RS19030 or WP_006891219.1 or SA57_RS02400.

Limonene and pinene degradation
- cis-2-Methyl-5-isopropylhexa-2,5-dienal + Water + Nicotinamide adenine dinucleotide <=> cis-2-Methyl-5-isopropylhexa-2,5-dienoic acid + 2 proton + Nicotinamide adenine dinucleotide - reduced in the cytosol. cis-2-Methyl-5-isopropylhexa-2,5-dienal dehydrogenase, encoded by WP_024141765.1 or WP_001289141.1 or SA57_RS09840.
- Water + Nicotinamide adenine dinucleotide + trans-2-Methyl-5-isopropylhexa-2,5-dienal <=> 2 proton + Nicotinamide adenine dinucleotide - reduced + trans-2-Methyl-5-isopropylhexa-2,5-dienoic acid in the cytosol. trans-2-Methyl-5-isopropylhexa-2,5-dienal dehydrogenase, encoded by WP_001289141.1 or WP_024141765.1 or SA57_RS09840.

Naphthalene degradation
- 2-Methylnaphthalene + Fumarate => Naphthyl-2-methyl-succinic acid in the cytosol. Spore photoproduct lyase (EC 4.1.99.-), encoded by WP_006894946.1.
- Naphthyl-2-methyl-succinic acid + Succinyl-CoA <=> Naphthyl-2-methyl-succinyl-CoA + Succinate in the cytosol. Acetyl-CoA:acetoacetyl-CoA transferase, alpha subunit (EC 2.8.3.8) (EC 2.8.3.-), encoded by SA57_RS17760 and SA57_RS17760.

D-Arginine and D-ornithine metabolism
- Ornithine <=> D-ornithinium(1+) in the cytosol. Ornithine racemase, encoded by SA57_RS02140.

Oxalate metabolism
- ATP + Coenzyme A + proton + oxalate(2-) <=> AMP + oxalyl-CoA + Diphosphate in the cytosol. Oxalate:CoA ligase (AMP-forming) (EC 6.2.1.8), encoded by SA57_RS21655 or WP_000153653.1.

Cyanoamino acid metabolism
- (Z)-Phenylacetaldehyde oxime <=> Benzyl cyanide + Water in the cytosol. (Z)-phenylacetaldehyde-oxime hydro-lyase, encoded by SA57_RS19555 or SA57_RS17480 or WP_006895149.1.

Aminophosphonate metabolism
- Water + Phosphonoacetaldehyde => Acetaldehyde + hydrogenphosphate in the cytosol. phosphonoacetaldehyde hydrolase (EC 3.11.1.1), encoded by SA57_RS12235 or WP_006893336.1.

CoA catabolism
- Water + pantetheine => cysteaminium + (R)-Pantothenate in the cytosol. (R)-Pantetheine Amidohydrolase (EC 3.5.1.92), encoded by WP_000368450.1 or SA57_RS08895.
- N-[(R)-pantothenoyl]-L-cysteinate + ATP <=> N-((R)-4-Phosphopantothenoyl)-L-cysteine + ADP + proton in the cytosol. ATP:Pantothenate 4-Phosphotransferase (EC 2.7.1.33), encoded by SA57_RS20995.

Lipoate metabolism
- ATP + Lipoate <=> lipoyl-AMP(1-) + Diphosphate in the cytosol. RE1944 (EC 2.3.1.65), encoded by SA57_RS08425 or SA57_RS08420.

Phosphatidylinositol phosphate metabolism
- Water + 1-phosphatidyl-1D-myo-inositol 3-phosphate(3-) <=> 1-phosphatidyl-1D-myo-inositol(1-) + hydrogenphosphate in the cytosol. RE3270C, encoded by WP_000106854.1.

Carbon fixation in photosynthetic organisms
- Water + Sedoheptulose 1,7-bisphosphate => hydrogenphosphate + Sedoheptulose 7-phosphate in the cytosol. Sedoheptulose 1,7-bisphosphate 1-phosphohydrolase, encoded by SA57_RS21900.

Isoquinoline alkaloid biosynthesis
- 5-Hydroxyxanthotoxin + S-Adenosyl-L-methionine <=> S-Adenosyl-L-homocysteine + 5,8-Dimethoxypsoralen + proton in the cytosol. S-Adenosyl-L-methionine:5-hydroxyfuranocoumarin O-methyltransferase, encoded by WP_006493488.1.
- S-Adenosyl-L-methionine + Phospholipid olefinic fatty acid <=> S-Adenosyl-L-homocysteine + proton + Phospholipid methylene fatty acid in the cytosol. S-Adenosyl-L-methionine:unsaturated-phospholipid methyltransferase, encoded by SA57_RS10070.

Bile acid synthesis
- Nicotinamide adenine dinucleotide + 5beta-cholestane-3alpha,7alpha,26-triol <=> proton + Nicotinamide adenine dinucleotide - reduced + 3alpha,7alpha-dihydroxy-5beta-cholestan-26-al in the cytosol. Alcohol Dehydrogenase Bile Acid Biosynthesis, encoded by SA57_RS15310 or SA57_RS00100 or WP_000864936.1.